Pathway: Metabolic pathways - Yersinia pestis Harbin35 (part 5 of 9)
KEGG pathway ypj01100
Organism: Yersinia pestis Harbin35 (Prokaryotes > Bacteria > Enterobacteria > Yersinia)
The steps and any description are KEGG's general ones. This genome's genes are matched to them by orthology.

Reductive pentose phosphate cycle (Calvin cycle) (module M00165, partly present)
14) D-Ribulose 5-phosphate <=> D-Ribulose 1,5-bisphosphate. ATP + D-Ribulose 5-phosphate <=> ADP + D-Ribulose 1,5-bisphosphate (R01523, EC 2.7.1.19). Catalysed by phosphoribulokinase: CH55_2918.

Reductive citrate cycle (Arnon-Buchanan cycle) (module M00173, partly present)
1) Acetyl-CoA <=> Pyruvate. Reaction R01196 (nifJ), as in the alternative to steps 1-3 of module M00307. Alternatively: Reaction R10866 (nifJ), as in the alternative to steps 1-3 of module M00307.
2) Pyruvate <=> Phosphoenolpyruvate. ATP + Pyruvate + H2O <=> AMP + Phosphoenolpyruvate + Orthophosphate (R00199, EC 2.7.9.2). Catalysed by pyruvate, water dikinase: CH55_484, CH55_485.
3) Phosphoenolpyruvate <=> Oxaloacetate. Orthophosphate + Oxaloacetate <=> H2O + Phosphoenolpyruvate + CO2 (R00345, EC 4.1.1.31). Catalysed by phosphoenolpyruvate carboxylase: CH55_3076.
4) Oxaloacetate <=> (S)-Malate. Reaction R00342 (mdh), as in step 10 of module M00009.
5) (S)-Malate <=> Fumarate. Reaction R01082 (fumA, fumC), as in step 9 of module M00009.
6) Fumarate <=> Succinate. Reaction R02164 (sdhA, sdhB, sdhC, sdhD, frdA, frdB, frdC, frdD), as in step 8 of module M00009.
7) Succinate <=> Succinyl-CoA. Reaction R00405 (sucD, sucC), as in step 7 of module M00009.
8) Succinyl-CoA <=> 2-Oxoglutarate. Reaction R01197. No gene is listed for this step.
9) 2-Oxoglutarate <=> Isocitrate. Reaction R00267 (icd), as in step 3 of module M00009.
10) Isocitrate <=> cis-Aconitate. Reaction R01900 (acnB, acnA), as in step 2 of module M00009.
11) cis-Aconitate <=> Citrate. Reaction R01325 (acnB, acnA), as in step 2 of module M00009.
12) Citrate <=> (3S)-Citryl-CoA. Reaction R01322. No gene is listed for this step.
13) (3S)-Citryl-CoA <=> Oxaloacetate + Acetyl-CoA. Reaction R00354. No gene is listed for this step.

KDO2-lipid A biosynthesis, Raetz pathway, LpxL-LpxM type (module M00060, partly present)
1) UDP-N-acetyl-alpha-D-glucosamine <=> UDP-3-O-(3-hydroxytetradecanoyl)-N-acetylglucosamine. (3R)-3-Hydroxytetradecanoyl-[acyl-carrier protein] + UDP-N-acetyl-alpha-D-glucosamine <=> Acyl-carrier protein + UDP-3-O-(3-hydroxytetradecanoyl)-N-acetylglucosamine (R04567, EC 2.3.1.129). Catalysed by UDP-N-acetylglucosamine acyltransferase: lpxA (CH55_3806).
2) UDP-3-O-(3-hydroxytetradecanoyl)-N-acetylglucosamine <=> UDP-3-O-(3-hydroxytetradecanoyl)-D-glucosamine. UDP-3-O-(3-hydroxytetradecanoyl)-N-acetylglucosamine + H2O <=> UDP-3-O-(3-hydroxytetradecanoyl)-D-glucosamine + Acetate (R04587, EC 3.5.1.108). Catalysed by UDP-3-O-[3-hydroxymyristoyl] N-acetylglucosamine deacetylase: lpxC (CH55_2298).
3) UDP-3-O-(3-hydroxytetradecanoyl)-D-glucosamine <=> UDP-2,3-bis(3-hydroxytetradecanoyl)glucosamine. UDP-3-O-(3-hydroxytetradecanoyl)-D-glucosamine + (3R)-3-Hydroxytetradecanoyl-[acyl-carrier protein] <=> UDP-2,3-bis(3-hydroxytetradecanoyl)glucosamine + Acyl-carrier protein (R04550, EC 2.3.1.191). Catalysed by UDP-3-O-[3-hydroxymyristoyl] glucosamine N-acyltransferase: lpxD (CH55_3804).
4) UDP-2,3-bis(3-hydroxytetradecanoyl)glucosamine <=> Lipid X. UDP-2,3-bis(3-hydroxytetradecanoyl)glucosamine + H2O <=> UMP + Lipid X (R04549, EC 3.6.1.54). Catalysed by UDP-2,3-diacylglucosamine hydrolase: lpxH (CH55_1652).
5) UDP-2,3-bis(3-hydroxytetradecanoyl)glucosamine + Lipid X <=> Lipid A disaccharide. UDP-2,3-bis(3-hydroxytetradecanoyl)glucosamine + Lipid X <=> UDP + Lipid A disaccharide (R04606, EC 2.4.1.182). Catalysed by lipid-A-disaccharide synthase: lpxB (CH55_3807).
6) Lipid A disaccharide <=> 2,3,2'3'-Tetrakis(3-hydroxytetradecanoyl)-D-glucosaminyl-1,6-beta-D-glucosamine 1,4'-bisphosphate. ATP + Lipid A disaccharide <=> ADP + 2,3,2'3'-Tetrakis(3-hydroxytetradecanoyl)-D-glucosaminyl-1,6-beta-D-glucosamine 1,4'-bisphosphate (R04657, EC 2.7.1.130). Catalysed by tetraacyldisaccharide 4'-kinase: lpxK (CH55_1145).
7) 2,3,2'3'-Tetrakis(3-hydroxytetradecanoyl)-D-glucosaminyl-1,6-beta-D-glucosamine 1,4'-bisphosphate <=> 3-Deoxy-D-manno-octulosonyl-lipid IV(A). 2,3,2'3'-Tetrakis(3-hydroxytetradecanoyl)-D-glucosaminyl-1,6-beta-D-glucosamine 1,4'-bisphosphate + CMP-3-deoxy-D-manno-octulosonate <=> 3-Deoxy-D-manno-octulosonyl-lipid IV(A) + CMP (R04658, EC 2.4.99.12). Catalysed by 3-deoxy-D-manno-octulosonic-acid transferase: CH55_3016.
8) 3-Deoxy-D-manno-octulosonyl-lipid IV(A) <=> KDO2-lipid IVA. 3-Deoxy-D-manno-octulosonyl-lipid IV(A) + CMP-3-deoxy-D-manno-octulosonate <=> KDO2-lipid IVA + CMP (R05074, EC 2.4.99.13). Catalysed by 3-deoxy-D-manno-octulosonic-acid transferase: CH55_3016.
9) KDO2-lipid IVA <=> Lauroyl-KDO2-lipid IV(A). Reaction R05146. No gene is listed for this step.
10) Lauroyl-KDO2-lipid IV(A) <=> KDO2-lipid A. Tetradecanoyl-[acp] + Lauroyl-KDO2-lipid IV(A) <=> KDO2-lipid A + Acyl-carrier protein (R05075, EC 2.3.1.243). Catalysed by lauroyl-Kdo2-lipid IVA myristoyltransferase: msbB (CH55_673).

C5 isoprenoid biosynthesis, non-mevalonate pathway (module M00096, partly present)
1) D-Glyceraldehyde 3-phosphate + Pyruvate <=> 1-Deoxy-D-xylulose 5-phosphate. Pyruvate + D-Glyceraldehyde 3-phosphate <=> 1-Deoxy-D-xylulose 5-phosphate + CO2 (R05636, EC 2.2.1.7). Catalysed by 1-deoxy-D-xylulose-5-phosphate synthase: dxs (CH55_1754).
2) 1-Deoxy-D-xylulose 5-phosphate <=> 2-C-Methyl-D-erythritol 4-phosphate. 2-C-Methyl-D-erythritol 4-phosphate + NADP+ <=> 1-Deoxy-D-xylulose 5-phosphate + NADPH + H+ (R05688, EC 1.1.1.267). Catalysed by 1-deoxy-D-xylulose-5-phosphate reductoisomerase: dxr (CH55_3798).
3) 2-C-Methyl-D-erythritol 4-phosphate <=> 4-(Cytidine 5'-diphospho)-2-C-methyl-D-erythritol. 2-C-Methyl-D-erythritol 4-phosphate + CTP <=> 4-(Cytidine 5'-diphospho)-2-C-methyl-D-erythritol + Diphosphate (R05633, EC 2.7.7.60). Catalysed by 2-C-methyl-D-erythritol 4-phosphate cytidylyltransferase: ispD (CH55_1940).
4) 4-(Cytidine 5'-diphospho)-2-C-methyl-D-erythritol <=> 2-Phospho-4-(cytidine 5'-diphospho)-2-C-methyl-D-erythritol. 4-(Cytidine 5'-diphospho)-2-C-methyl-D-erythritol + ATP <=> 2-Phospho-4-(cytidine 5'-diphospho)-2-C-methyl-D-erythritol + ADP (R05634, EC 2.7.1.148). Catalysed by 4-diphosphocytidyl-2-C-methyl-D-erythritol kinase: ispE (CH55_720).
5) 2-Phospho-4-(cytidine 5'-diphospho)-2-C-methyl-D-erythritol <=> 2-C-Methyl-D-erythritol 2,4-cyclodiphosphate. 2-Phospho-4-(cytidine 5'-diphospho)-2-C-methyl-D-erythritol <=> 2-C-Methyl-D-erythritol 2,4-cyclodiphosphate + CMP (R05637, EC 4.6.1.12). Catalysed by 2-C-methyl-D-erythritol 2,4-cyclodiphosphate synthase: ispF (CH55_1939).
6) 2-C-Methyl-D-erythritol 2,4-cyclodiphosphate <=> 1-Hydroxy-2-methyl-2-butenyl 4-diphosphate. 2-C-Methyl-D-erythritol 2,4-cyclodiphosphate + 2 Reduced ferredoxin <=> 1-Hydroxy-2-methyl-2-butenyl 4-diphosphate + H2O + 2 Oxidized ferredoxin (R08689, EC 1.17.7.1). Catalysed by (E)-4-hydroxy-3-methylbut-2-enyl-diphosphate synthase: ispG (CH55_1395). Alternatively: 1-Hydroxy-2-methyl-2-butenyl 4-diphosphate + H2O + Oxidized flavodoxin <=> 2-C-Methyl-D-erythritol 2,4-cyclodiphosphate + Reduced flavodoxin (R10859, EC 1.17.7.3). Catalysed by (E)-4-hydroxy-3-methylbut-2-enyl-diphosphate synthase: ispG.
7) 1-Hydroxy-2-methyl-2-butenyl 4-diphosphate <=> Isopentenyl diphosphate. 1-Hydroxy-2-methyl-2-butenyl 4-diphosphate + 2 Reduced ferredoxin + 2 H+ <=> Isopentenyl diphosphate + 2 Oxidized ferredoxin + H2O (R05884, EC 1.17.7.4). Catalysed by 4-hydroxy-3-methylbut-2-en-1-yl diphosphate reductase: ispH (CH55_2329).
8) Isopentenyl diphosphate <=> Dimethylallyl diphosphate. Reaction R01123. No gene is listed for this step.

Pimeloyl-ACP biosynthesis, BioC-BioH pathway, malonyl-ACP => pimeloyl-ACP (module M00572, partly present)
1) Malonyl-[acyl-carrier protein] <=> Malonyl-[acp] methyl ester. S-Adenosyl-L-methionine + Malonyl-[acyl-carrier protein] <=> S-Adenosyl-L-homocysteine + Malonyl-[acp] methyl ester (R09543, EC 2.1.1.197). Catalysed by malonyl-CoA O-methyltransferase: bioC (CH55_3913).
2) Malonyl-[acp] methyl ester <=> 3-Ketoglutaryl-[acp] methyl ester. Malonyl-[acp] methyl ester + Malonyl-[acyl-carrier protein] <=> 3-Ketoglutaryl-[acp] methyl ester + CO2 + Acyl-carrier protein (R10115, EC 2.3.1.179, 2.3.1.41). Catalysed by 3-oxoacyl-[acyl-carrier-protein] synthase I: CH55_1084, fabB; 3-oxoacyl-[acyl-carrier-protein] synthase II: CH55_1117, fabF.
3) 3-Ketoglutaryl-[acp] methyl ester <=> 3-Hydroxyglutaryl-[acp] methyl ester. 3-Ketoglutaryl-[acp] methyl ester + NADPH + H+ <=> 3-Hydroxyglutaryl-[acp] methyl ester + NADP+ (R10116, EC 1.1.1.100). Catalysed by 3-oxoacyl-[acyl-carrier protein] reductase: CH55_1083, fabG.
4) 3-Hydroxyglutaryl-[acp] methyl ester <=> Enoylglutaryl-[acp] methyl ester. 3-Hydroxyglutaryl-[acp] methyl ester <=> Enoylglutaryl-[acp] methyl ester + H2O (R10117, EC 4.2.1.59). Catalysed by 3-hydroxyacyl-[acyl-carrier-protein] dehydratase: CH55_1085, fabZ.
5) Enoylglutaryl-[acp] methyl ester <=> Glutaryl-[acp] methyl ester. Reaction R10118. No gene is listed for this step.
6) Glutaryl-[acp] methyl ester <=> 3-Ketopimeloyl-[acp] methyl ester. Glutaryl-[acp] methyl ester + Malonyl-[acyl-carrier protein] <=> 3-Ketopimeloyl-[acp] methyl ester + CO2 + Acyl-carrier protein (R10119, EC 2.3.1.179, 2.3.1.41). Catalysed by 3-oxoacyl-[acyl-carrier-protein] synthase I: CH55_1084, fabB; 3-oxoacyl-[acyl-carrier-protein] synthase II: CH55_1117, fabF.
7) 3-Ketopimeloyl-[acp] methyl ester <=> 3-Hydroxypimeloyl-[acp] methyl ester. 3-Ketopimeloyl-[acp] methyl ester + NADPH + H+ <=> 3-Hydroxypimeloyl-[acp] methyl ester + NADP+ (R10120, EC 1.1.1.100). Catalysed by 3-oxoacyl-[acyl-carrier protein] reductase: CH55_1083, fabG.
8) 3-Hydroxypimeloyl-[acp] methyl ester <=> Enoylpimeloyl-[acp] methyl ester. 3-Hydroxypimeloyl-[acp] methyl ester <=> Enoylpimeloyl-[acp] methyl ester + H2O (R10121, EC 4.2.1.59). Catalysed by 3-hydroxyacyl-[acyl-carrier-protein] dehydratase: CH55_1085, fabZ.
9) Enoylpimeloyl-[acp] methyl ester <=> Pimeloyl-[acyl-carrier protein] methyl ester. Reaction R10122. No gene is listed for this step.
10) Pimeloyl-[acyl-carrier protein] methyl ester <=> Pimeloyl-[acyl-carrier protein]. Pimeloyl-[acyl-carrier protein] methyl ester + H2O <=> Pimeloyl-[acyl-carrier protein] + Methanol (R09725, EC 3.1.1.85). Catalysed by pimeloyl-[acyl-carrier protein] methyl ester esterase: bioH (CH55_2872).

CDP-Tyv biosynthesis, Glc-1P => CDP-Par => CDP-Tyv (module M01029, partly present)
1) D-Glucose 1-phosphate <=> CDP-glucose. CTP + D-Glucose 1-phosphate <=> Diphosphate + CDP-glucose (R00956, EC 2.7.7.33). Catalysed by glucose-1-phosphate cytidylyltransferase: rfbF (CH55_1693).
2) CDP-glucose <=> CDP-4-dehydro-6-deoxy-D-glucose. CDP-glucose <=> CDP-4-dehydro-6-deoxy-D-glucose + H2O (R02426, EC 4.2.1.45). Catalysed by CDP-glucose 4,6-dehydratase: rfbG (CH55_1692).
3) CDP-4-dehydro-6-deoxy-D-glucose <=> CDP-4-dehydro-3,6-dideoxy-D-glucose. CDP-4-dehydro-3,6-dideoxy-D-glucose + NAD+ + H2O <=> CDP-4-dehydro-6-deoxy-D-glucose + NADH + H+ (R03391, EC 1.17.1.1). Catalysed by CDP-4-dehydro-6-deoxyglucose reductase, E3: ascD (CH55_1694); CDP-4-dehydro-6-deoxyglucose reductase, E1: ddhC (CH55_1691). Alternatively: CDP-4-dehydro-3,6-dideoxy-D-glucose + NADP+ + H2O <=> CDP-4-dehydro-6-deoxy-D-glucose + NADPH + H+ (R03392, EC 1.17.1.1). Catalysed by CDP-4-dehydro-6-deoxyglucose reductase, E3: ascD; CDP-4-dehydro-6-deoxyglucose reductase, E1: ddhC.
4) CDP-4-dehydro-3,6-dideoxy-D-glucose <=> CDP-3,6-dideoxy-D-glucose. CDP-3,6-dideoxy-D-glucose + NADP+ <=> CDP-4-dehydro-3,6-dideoxy-D-glucose + NADPH + H+ (R04265, EC 1.1.1.342). Catalysed by CDP-paratose synthetase: CH55_1690.
5) CDP-3,6-dideoxy-D-glucose <=> CDP-3,6-dideoxy-D-mannose. Reaction R04266. No gene is listed for this step.

Methylcitrate cycle (module M00982, partly present)
1) Oxaloacetate + Propanoyl-CoA <=> 2-Methylcitrate. Reaction R00931. No gene is listed for this step.
2) 2-Methylcitrate <=> 2-Methyl-trans-aconitate. Reaction R11263. No gene is listed for this step.
3) 2-Methyl-trans-aconitate <=> (Z)-But-2-ene-1,2,3-tricarboxylate. Reaction R11264. No gene is listed for this step.
4) (Z)-But-2-ene-1,2,3-tricarboxylate <=> (2S,3R)-3-Hydroxybutane-1,2,3-tricarboxylate. (2S,3R)-3-Hydroxybutane-1,2,3-tricarboxylate <=> (Z)-But-2-ene-1,2,3-tricarboxylate + H2O (R04425, EC 4.2.1.99). Catalysed by aconitate hydratase 2 / 2-methylisocitrate dehydratase: acnB; aconitate hydratase A / 2-methylisocitrate dehydratase: acnA.
5) (2S,3R)-3-Hydroxybutane-1,2,3-tricarboxylate <=> Succinate. (2S,3R)-3-Hydroxybutane-1,2,3-tricarboxylate <=> Pyruvate + Succinate (R00409, EC 4.1.3.30). Catalysed by isocitrate/methylisocitrate lyase: aceA.
6) Succinate <=> Fumarate. Reaction R02164 (sdhA, sdhB, sdhC, sdhD, frdA, frdB, frdC, frdD), as in step 8 of module M00009.
7) Fumarate <=> (S)-Malate. Reaction R01082 (fumA, fumC), as in step 9 of module M00009.
8) (S)-Malate <=> Oxaloacetate. Reaction R00342 (mdh), as in step 10 of module M00009.

Adenine ribonucleotide degradation, AMP => Urate (module M00958, partly present)
1) AMP <=> IMP. Reaction R00181. No gene is listed for this step.
2) IMP <=> Inosine. IMP + H2O <=> Inosine + Orthophosphate (R01126, EC 3.1.3.5, 3.1.3.-). Catalysed by 5'-nucleotidase: CH55_1546; 5'/3'-nucleotidase: surE (CH55_1937); 5'-nucleotidase / UDP-sugar diphosphatase: CH55_1670, CH55_1671; GMP/IMP 5'-nucleotidase: CH55_2884.
3) From the substrate of step 1: AMP <=> Adenosine. AMP + H2O <=> Adenosine + Orthophosphate (R00183, EC 3.1.3.5). Catalysed by 5'-nucleotidase: CH55_1546; 5'/3'-nucleotidase: surE; 5'-nucleotidase / UDP-sugar diphosphatase: CH55_1670, CH55_1671.
4) Adenosine <=> Inosine. Adenosine + H2O <=> Inosine + Ammonia (R01560, EC 3.5.4.4). Catalysed by purine-nucleoside/S-methyl-5'-thioadenosine phosphorylase / adenosine deaminase: CH55_1850.
5) Inosine <=> Hypoxanthine. Inosine + Orthophosphate <=> Hypoxanthine + alpha-D-Ribose 1-phosphate (R01863, EC 2.4.2.1). Catalysed by purine-nucleoside phosphorylase: xapA (CH55_3932); purine-nucleoside phosphorylase: deoD (CH55_2369); purine-nucleoside/S-methyl-5'-thioadenosine phosphorylase / adenosine deaminase: CH55_1850; purine/pyrimidine-nucleoside phosphorylase: CH55_1787.
6) Hypoxanthine <=> Xanthine. Reaction R01768 or R01769. No gene is listed for this step.
7) Xanthine <=> Urate. Reaction R02103 or R02107. No gene is listed for this step.

GABA (gamma-Aminobutyrate) shunt (module M00027, partly present)
1) L-Glutamate <=> 4-Aminobutanoate. Reaction R00261. No gene is listed for this step.
2) 4-Aminobutanoate <=> Succinate semialdehyde. 4-Aminobutanoate + 2-Oxoglutarate <=> Succinate semialdehyde + L-Glutamate (R01648, EC 2.6.1.19). Catalysed by 4-aminobutyrate aminotransferase: gabT (CH55_3975).
3) Succinate semialdehyde <=> Succinate. Succinate semialdehyde + NAD+ + H2O <=> Succinate + NADH + H+ (R00713, EC 1.2.1.16). Catalysed by succinate-semialdehyde dehydrogenase / glutarate-semialdehyde dehydrogenase: gabD (CH55_1257), CH55_2514. Alternatively: Succinate semialdehyde + NADP+ + H2O <=> Succinate + NADPH + H+ (R00714, EC 1.2.1.16, 1.2.1.79). Catalysed by succinate-semialdehyde dehydrogenase / glutarate-semialdehyde dehydrogenase: gabD, CH55_2514.

Polyamine biosynthesis, arginine => agmatine => putrescine => spermidine (module M00133, partly present)
1) L-Arginine <=> Agmatine. L-Arginine <=> Agmatine + CO2 (R00566, EC 4.1.1.19). Catalysed by arginine decarboxylase: adiA (CH55_1347); arginine decarboxylase: speA (CH55_3613).
2) Agmatine <=> Putrescine. Reaction R01157. No gene is listed for this step.
3) New starting compound: S-Adenosyl-L-methionine <=> S-Adenosylmethioninamine. S-Adenosyl-L-methionine + H+ <=> S-Adenosylmethioninamine + CO2 (R00178, EC 4.1.1.50). Catalysed by S-adenosylmethionine decarboxylase: speD (CH55_1993).
4) S-Adenosylmethioninamine + Putrescine <=> Spermidine. S-Adenosylmethioninamine + Putrescine <=> 5'-Methylthioadenosine + Spermidine (R01920, EC 2.5.1.16). Catalysed by spermidine synthase: speE (CH55_1992).

C1-unit interconversion, prokaryotes (module M00140, partly present)
1) Tetrahydrofolate <=> 5,10-Methylenetetrahydrofolate. 5,10-Methylenetetrahydrofolate + Glycine + H2O <=> Tetrahydrofolate + L-Serine (R00945, EC 2.1.2.1). Catalysed by glycine hydroxymethyltransferase: CH55_1423.
2) 5,10-Methylenetetrahydrofolate <=> 5,10-Methenyltetrahydrofolate. 5,10-Methylenetetrahydrofolate + NADP+ <=> 5,10-Methenyltetrahydrofolate + NADPH (R01220, EC 1.5.1.5). Catalysed by methylenetetrahydrofolate dehydrogenase (NADP+) / methenyltetrahydrofolate cyclohydrolase: folD (CH55_1646).
3) 5,10-Methenyltetrahydrofolate <=> 10-Formyltetrahydrofolate. 5,10-Methenyltetrahydrofolate + H2O <=> 10-Formyltetrahydrofolate + H+ (R01655, EC 3.5.4.9). Catalysed by methylenetetrahydrofolate dehydrogenase (NADP+) / methenyltetrahydrofolate cyclohydrolase: folD.
4) 10-Formyltetrahydrofolate <=> Tetrahydrofolate. Reaction R00943. No gene is listed for this step.

Isoleucine biosynthesis, pyruvate => 2-oxobutanoate (module M00535, partly present)
1) Pyruvate <=> (R)-2-Methylmalate. Reaction R07399. No gene is listed for this step.
2) (R)-2-Methylmalate <=> 2-Methylmaleate. (R)-2-Methylmalate <=> 2-Methylmaleate + H2O (R03896, EC 4.2.1.35). Catalysed by 3-isopropylmalate/(R)-2-methylmalate dehydratase large subunit: leuC; 3-isopropylmalate/(R)-2-methylmalate dehydratase small subunit: leuD.
3) 2-Methylmaleate <=> D-erythro-3-Methylmalate. 2-Methylmaleate + H2O <=> D-erythro-3-Methylmalate (R03898, EC 4.2.1.35). Catalysed by 3-isopropylmalate/(R)-2-methylmalate dehydratase large subunit: leuC; 3-isopropylmalate/(R)-2-methylmalate dehydratase small subunit: leuD.
4) D-erythro-3-Methylmalate <=> 2-Oxobutanoate. 2-Oxobutanoate + CO2 + NADH + H+ <=> D-erythro-3-Methylmalate + NAD+ (R00994, EC 1.1.1.85). Catalysed by 3-isopropylmalate dehydrogenase: leuB.

Ascorbate degradation, ascorbate => D-xylulose-5P (module M00550, partly present)
1) Ascorbate <=> L-Ascorbate 6-phosphate. Protein N(pi)-phospho-L-histidine + Ascorbate <=> Protein histidine + L-Ascorbate 6-phosphate (R07671, EC 2.7.1.194). Catalysed by ascorbate PTS system EIIA or EIIAB component: ptsN1 (CH55_44); ascorbate PTS system EIIB component: CH55_43; ascorbate PTS system EIIC component: CH55_41.
2) L-Ascorbate 6-phosphate <=> 3-Dehydro-L-gulonate 6-phosphate. Reaction R07677. No gene is listed for this step.
3) 3-Dehydro-L-gulonate 6-phosphate <=> L-Xylulose 5-phosphate. Reaction R07125. No gene is listed for this step.
4) L-Xylulose 5-phosphate <=> L-Ribulose 5-phosphate. L-Ribulose 5-phosphate <=> L-Xylulose 5-phosphate (R03244, EC 5.1.3.22). Catalysed by L-ribulose-5-phosphate 3-epimerase: CH55_1913.
5) L-Ribulose 5-phosphate <=> D-Xylulose 5-phosphate (R05850, EC 5.1.3.4). Catalysed by L-ribulose-5-phosphate 4-epimerase: araD (CH55_1906), CH55_321.

Cysteine biosynthesis, methionine => cysteine (module M00609, partly present)
1) L-Methionine <=> S-Adenosyl-L-methionine. Orthophosphate + Diphosphate + S-Adenosyl-L-methionine <=> ATP + L-Methionine + H2O (R00177, EC 2.5.1.6). Catalysed by S-adenosylmethionine synthetase: metK (CH55_3611).
2) S-Adenosyl-L-methionine <=> S-Adenosyl-L-homocysteine. Reaction R10404. No gene is listed for this step.
3) S-Adenosyl-L-homocysteine <=> S-Ribosyl-L-homocysteine. S-Adenosyl-L-homocysteine + H2O <=> S-Ribosyl-L-homocysteine + Adenine (R00194, EC 3.2.2.9). Catalysed by adenosylhomocysteine nucleosidase: mtnN (CH55_1964).
4) S-Ribosyl-L-homocysteine <=> L-Homocysteine. S-Ribosyl-L-homocysteine <=> (S)-4,5-Dihydroxypentane-2,3-dione + L-Homocysteine (R01291, EC 4.4.1.21). Catalysed by S-ribosylhomocysteine lyase: luxS (CH55_1876).
5) L-Homocysteine <=> L-Cystathionine. Reaction R10305. No gene is listed for this step.
6) L-Cystathionine <=> L-Cysteine. Reaction R01001. No gene is listed for this step.

Thiamine salvage pathway, HMP/HET => TMP (module M00899, partly present)
1) 5-(2-Hydroxyethyl)-4-methylthiazole <=> 4-Methyl-5-(2-phosphooxyethyl)thiazole. Reaction R04448. No gene is listed for this step.
2) New starting compound: 4-Amino-5-hydroxymethyl-2-methylpyrimidine <=> 4-Amino-2-methyl-5-(phosphooxymethyl)pyrimidine. ATP + 4-Amino-5-hydroxymethyl-2-methylpyrimidine <=> ADP + 4-Amino-2-methyl-5-(phosphooxymethyl)pyrimidine (R03471, EC 2.7.1.49). Catalysed by hydroxymethylpyrimidine/phosphomethylpyrimidine kinase: thiD.
3) 4-Amino-2-methyl-5-(phosphooxymethyl)pyrimidine <=> 4-Amino-5-hydroxymethyl-2-methylpyrimidine diphosphate. Reaction R04509 (thiD), as in step 7 of module M00127.
4) 4-Amino-5-hydroxymethyl-2-methylpyrimidine diphosphate + 4-Methyl-5-(2-phosphooxyethyl)thiazole <=> Thiamin monophosphate. 4-Amino-5-hydroxymethyl-2-methylpyrimidine diphosphate + 4-Methyl-5-(2-phosphooxyethyl)thiazole <=> Diphosphate + Thiamin monophosphate (R03223, EC 2.5.1.3). Catalysed by thiamine-phosphate pyrophosphorylase: thiE.

C10-C20 isoprenoid biosynthesis, bacteria (module M00364, partly present)
1) Dimethylallyl diphosphate + Isopentenyl diphosphate <=> Geranyl diphosphate. Dimethylallyl diphosphate + Isopentenyl diphosphate <=> Diphosphate + Geranyl diphosphate (R01658, EC 2.5.1.1). Catalysed by farnesyl diphosphate synthase: ispA (CH55_1753).
2) Geranyl diphosphate + Isopentenyl diphosphate <=> trans,trans-Farnesyl diphosphate. Geranyl diphosphate + Isopentenyl diphosphate <=> Diphosphate + trans,trans-Farnesyl diphosphate (R02003, EC 2.5.1.10). Catalysed by farnesyl diphosphate synthase: ispA.
3) trans,trans-Farnesyl diphosphate + Isopentenyl diphosphate <=> Geranylgeranyl diphosphate. Reaction R02061. No gene is listed for this step.

Staphylopine biosynthesis, L-histidine => staphylopine (module M00949, partly present)
1) L-Histidine <=> D-Histidine. Reaction R12313. No gene is listed for this step.
2) D-Histidine <=> (2S)-2-Amino-4-{[(1R)-1-carboxy-2-(1H-imidazol-4-yl)ethyl]amino}butanoate. S-Adenosyl-L-methionine + D-Histidine <=> (2S)-2-Amino-4-{[(1R)-1-carboxy-2-(1H-imidazol-4-yl)ethyl]amino}butanoate + 5'-Methylthioadenosine (R12341, EC 2.5.1.152). Catalysed by histidine 2-aminobutanoyltransferase: CH55_1202.
3) (2S)-2-Amino-4-{[(1R)-1-carboxy-2-(1H-imidazol-4-yl)ethyl]amino}butanoate <=> Staphylopine. Staphylopine + NADP+ + H2O <=> (2S)-2-Amino-4-{[(1R)-1-carboxy-2-(1H-imidazol-4-yl)ethyl]amino}butanoate + Pyruvate + NADPH + H+ (R12237, EC 1.5.1.52). Catalysed by staphylopine/pseudopaline/yersinopine dehydrogenase: CH55_1201.

Guanine ribonucleotide degradation, GMP => Urate (module M00959, partly present)
1) GMP <=> Guanosine. GMP + H2O <=> Guanosine + Orthophosphate (R01227, EC 3.1.3.5, 3.1.3.-). Catalysed by 5'-nucleotidase: CH55_1546; 5'/3'-nucleotidase: surE; 5'-nucleotidase / UDP-sugar diphosphatase: CH55_1670, CH55_1671; GMP/IMP 5'-nucleotidase: CH55_2884.
2) Guanosine <=> Guanine. Guanosine + Orthophosphate <=> Guanine + alpha-D-Ribose 1-phosphate (R02147, EC 2.4.2.1). Catalysed by purine-nucleoside phosphorylase: xapA; purine-nucleoside phosphorylase: deoD; purine-nucleoside/S-methyl-5'-thioadenosine phosphorylase / adenosine deaminase: CH55_1850; purine/pyrimidine-nucleoside phosphorylase: CH55_1787.
3) Guanine <=> Xanthine. Reaction R01676. No gene is listed for this step.
4) Xanthine <=> Urate. Reaction R02103 or R02107. No gene is listed for this step.

GDP-DDmanHep biosynthesis, sedoheptulose-7P => GDP-DDmanHep (module M01028, partly present)
1) Sedoheptulose 7-phosphate <=> D-glycero-alpha-D-manno-Heptose 7-phosphate (R09769, EC 5.3.1.28). Catalysed by D-sedoheptulose 7-phosphate isomerase: gmhA.
2) D-glycero-alpha-D-manno-Heptose 7-phosphate <=> D-glycero-alpha-D-manno-Heptose 1,7-bisphosphate. Reaction R09770. No gene is listed for this step.
3) D-glycero-alpha-D-manno-Heptose 1,7-bisphosphate <=> D-glycero-alpha-D-manno-Heptose 1-phosphate. D-glycero-alpha-D-manno-Heptose 1,7-bisphosphate + H2O <=> D-glycero-alpha-D-manno-Heptose 1-phosphate + Orthophosphate (R09771, EC 3.1.3.83). Catalysed by D-glycero-D-manno-heptose 1,7-bisphosphate phosphatase: gmhB.
4) D-glycero-alpha-D-manno-Heptose 1-phosphate <=> GDP-D-glycero-alpha-D-manno-heptose. Reaction R09772. No gene is listed for this step.

Further reactions
- 3-Hydroxypropionyl-CoA <=> Propenoyl-CoA. 3-Hydroxypropionyl-CoA <=> Propenoyl-CoA + H2O (R03045, EC 4.2.1.17). Catalysed by 3-hydroxyacyl-CoA dehydrogenase / enoyl-CoA hydratase / 3-hydroxybutyryl-CoA epimerase: fadJ; 3-hydroxyacyl-CoA dehydrogenase / enoyl-CoA hydratase / 3-hydroxybutyryl-CoA epimerase / enoyl-CoA isomerase: fadB.
- Propenoyl-CoA <=> Propanoyl-CoA. Propanoyl-CoA + NADP+ <=> Propenoyl-CoA + NADPH + H+ (R00919, EC 1.3.1.-). Catalysed by acrylyl-CoA reductase (NADPH): CH55_2538.
- 2-Hydroxymuconate <=> gamma-Oxalocrotonate (R03966, EC 5.3.2.6). Catalysed by 4-oxalocrotonate tautomerase: dmpI (CH55_2669).
- Acetaldehyde <=> Acetyl-CoA. Acetaldehyde + CoA + NAD+ <=> Acetyl-CoA + NADH + H+ (R00228, EC 1.2.1.10). Catalysed by acetaldehyde dehydrogenase / alcohol dehydrogenase: adhE (CH55_271).
- 2-Hydroxy-5-methyl-cis,cis-muconate <=> 2-Oxo-5-methyl-cis-muconate (R05389, EC 5.3.2.6). Catalysed by 4-oxalocrotonate tautomerase: dmpI.
- 3-Oxo-OPC8-CoA <=> OPC6-CoA. OPC6-CoA + Acetyl-CoA <=> CoA + 3-Oxo-OPC8-CoA (R07891, EC 2.3.1.16). Catalysed by acetyl-CoA acyltransferase: fadA, fadI.
- 3-Oxo-OPC6-CoA <=> OPC4-CoA. OPC4-CoA + Acetyl-CoA <=> CoA + 3-Oxo-OPC6-CoA (R07895, EC 2.3.1.16). Catalysed by acetyl-CoA acyltransferase: fadA, fadI.
- 3-Oxo-OPC4-CoA <=> (+)-7-Isojasmonic acid CoA. (+)-7-Isojasmonic acid CoA + Acetyl-CoA <=> CoA + 3-Oxo-OPC4-CoA (R07899, EC 2.3.1.16). Catalysed by acetyl-CoA acyltransferase: fadA, fadI.
- 2-Oxoglutarate <=> L-Glutamate. L-Glutamate + NADP+ + H2O <=> 2-Oxoglutarate + Ammonia + NADPH + H+ (R00248, EC 1.4.1.13, 1.4.1.4). Catalysed by glutamate dehydrogenase (NADP+): gdhA (CH55_2651); glutamate synthase (NADPH) large chain: CH55_2467; glutamate synthase (NADPH) small chain: CH55_2468.
- 5'-Methylthioadenosine <=> 5-Methylthio-D-ribose. 5'-Methylthioadenosine + H2O <=> Adenine + 5-Methylthio-D-ribose (R01401, EC 3.2.2.9). Catalysed by adenosylhomocysteine nucleosidase: mtnN.
- 5'-Methylthioadenosine <=> S-Methyl-5-thio-D-ribose 1-phosphate. 5'-Methylthioadenosine + Orthophosphate <=> Adenine + S-Methyl-5-thio-D-ribose 1-phosphate (R01402, EC 2.4.2.28). Catalysed by purine-nucleoside/S-methyl-5'-thioadenosine phosphorylase / adenosine deaminase: CH55_1850.
- 4-Methylthio-2-oxobutanoic acid <=> L-Methionine. 4-Methylthio-2-oxobutanoic acid + L-Glutamate <=> L-Methionine + 2-Oxoglutarate (R07396, EC 2.6.1.57). Catalysed by aromatic-amino-acid transaminase: tyrB.
- Acetoacetyl-CoA + Acetyl-CoA <=> (S)-3-Hydroxy-3-methylglutaryl-CoA. (S)-3-Hydroxy-3-methylglutaryl-CoA + CoA <=> Acetyl-CoA + H2O + Acetoacetyl-CoA (R01978, EC 2.3.3.10). Catalysed by hydroxymethylglutaryl-CoA synthase: CH55_1082.
- trans-Anhydromevalonate 5-phosphate <=> Isopentenyl phosphate. trans-Anhydromevalonate 5-phosphate <=> Isopentenyl phosphate + CO2 (R12895, EC 4.1.1.126). Catalysed by flavin prenyltransferase: CH55_32.
- 5-Oxopentanoate <=> Glutarate. 5-Oxopentanoate + NAD+ + H2O <=> Glutarate + NADH + H+ (R02401, EC 1.2.1.20). Catalysed by succinate-semialdehyde dehydrogenase / glutarate-semialdehyde dehydrogenase: gabD, CH55_2514.
- L-Lysine <=> D-Lysine (R00460, EC 5.1.1.10). Catalysed by amino-acid racemase: CH55_18; amino-acid racemase: alr (CH55_262).
- 2-Oxoadipate <=> (R)-2-Hydroxyglutarate. 2-Oxoadipate + Oxygen <=> (R)-2-Hydroxyglutarate + CO2 (R13011, EC 1.13.11.93). Catalysed by 2-oxoadipate dioxygenase/decarboxylase: CH55_1144.
- (R)-2-Hydroxyglutarate <=> 2-Oxoglutarate (R13036, EC 1.1.-.-). Catalysed by (R)-2-hydroxyglutarate dehydrogenase: CH55_482.
- Hydrogenobyrinate a,c diamide <=> Cob(II)yrinate a,c diamide. Hydrogenobyrinate a,c diamide + Cobalt ion + ATP + H2O <=> Cob(II)yrinate a,c diamide + Orthophosphate + ADP + H+ (R05227, EC 6.6.1.2). Catalysed by cobaltochelatase CobS: CH55_4276.
- Hydroxypyruvate <=> D-Glycerate. D-Glycerate + NAD+ <=> Hydroxypyruvate + NADH + H+ (R01388, EC 1.1.1.81). Catalysed by glyoxylate/hydroxypyruvate/2-ketogluconate reductase: CH55_2760.
- D-Glycerate <=> 2-Phospho-D-glycerate. D-Glycerate + ATP <=> 2-Phospho-D-glycerate + ADP (R08572, EC 2.7.1.165). Catalysed by glycerate 2-kinase: CH55_2659.
- 2-Phosphoglycolate <=> Glycolate. 2-Phosphoglycolate + H2O <=> Glycolate + Orthophosphate (R01334, EC 3.1.3.18). Catalysed by phosphoglycolate phosphatase: gph (CH55_2899).
- Hydroxypyruvate <=> D-Glycerate. D-Glycerate + NADP+ <=> Hydroxypyruvate + NADPH + H+ (R01392, EC 1.1.1.79, 1.1.1.81). Catalysed by glyoxylate/hydroxypyruvate/2-ketogluconate reductase: CH55_2760.
- Uridine <=> alpha-D-Ribose 1-phosphate. Uridine + Orthophosphate <=> Uracil + alpha-D-Ribose 1-phosphate (R01876, EC 2.4.2.2, 2.4.2.3). Catalysed by uridine phosphorylase: udp (CH55_3230); purine/pyrimidine-nucleoside phosphorylase: CH55_1787.
